Amino Acid Metabolism in an organism or community that the file does not name
Subsystem of B2M13 (sirno/niche_expansion_data), a genome-scale metabolic model of an organism or community that the file does not name. It holds 3 reactions and 4 genes.
The model file names no subsystems; reactions are grouped by the subsystem or pathway that their identifiers have in BiGG, VMH, KEGG or MetaCyc, so a group may be only a fragment of its pathway.

1. L-alanine dehydrogenase, EC 1.4.1.1
   L-Alanine + H2O + NAD+ → H+ + NADH + Ammonium + Pyruvate  (cytosol)
   Genes: SEED_fig_6666666_289157_peg_1409

2. Ornithine transacetylase, EC 2.3.1.35
   N2-Acetyl-L-ornithine + L-Glutamate ⇌ N-Acetyl-L-glutamate + Ornithine  (cytosol)
   Genes: SEED_fig_6666666_289157_peg_154 or SEED_fig_6666666_289157_peg_2580

3. Phosphoserine:homoserine phosphotransferase
   L-Homoserine + O-Phospho-L-serine → O-Phospho-L-homoserine + L-Serine  (cytosol)
   Genes: SEED_fig_6666666_289157_peg_1225